Heparan sulfate degradation in Homo sapiens
Subsystem of simpleRev_recon3 (sysbiolux/ISB705MetabolicNetworkModeling), a genome-scale metabolic model of Homo sapiens. It holds 27 reactions and 6 genes.

1. Heparan Sulfate Proteoglycan Protease, Lysosomal (Endosome) (HSPASEly), EC 1.1.1.62
   Water + Heparan Sulfate Proteoglycan => Protein-Linked Serine Residue (Glycosaminoglycan Attachment Site) + Heparan Sulfate, Free Chain  (lysosome)
   Evidence: PMID 12782143, 8993162
   Note: Note that this reaction occurs in the endosome during endocytosis, but has been compartmentalized as lysosomal. NCD

2. N-Acetylglucosamine-6-Sulfatase, Lysosomal (S6TASE1ly), EC 3.1.6.14
   Water + Heparan Sulfate, Free Chain => Proton + Sulfate + Heparan Sulfate, Degradation Product 1  (lysosome)
   Genes: GNS
   Evidence: PMID 3196333, 3689314, 3689315

3. Heparan-N-Sulfatase, Lysosomal (HS1ly), EC 3.10.1.1
   Water + Heparan Sulfate, Degradation Product 1 => Proton + Sulfate + Heparan Sulfate, Degradation Product 2  (lysosome)
   Genes: SGSH
   Evidence: PMID 7493035, 8993162, 9405287

4. Heparan-Glucosaminide N-Acetyltransferase, Lysosomal (HSAT1ly), EC 2.3.1.78
   Acetyl Coenzyme A [cytosol] + Heparan Sulfate, Degradation Product 2 [lysosome] => Coenzyme A [cytosol] + Proton [lysosome] + Heparan Sulfate, Degradation Product 3 [lysosome]
   Evidence: PMID 15591281, 8993162
   Note: The proton is located in the lysosome since it comes from oxidation of the NH3+ group in glucosamine. This reaction assumes that the other proton liberated from glucosamine reduces coa in the cytosol. NCD

5. Alpha-N-Acetylglucosaminidase, Lysosomal (GLCNACASE1ly), EC 3.2.1.50
   Water + Heparan Sulfate, Degradation Product 3 => N-Acetyl-D-Glucosamine + Heparan Sulfate, Degradation Product 4  (lysosome)
   Genes: NAGLU
   Evidence: PMID 1783617, 8776591, 8993162

6. Alpha-L-Iduronidase, Lysosomal (IDOAASE1ly), EC 3.2.1.76
   Water + Heparan Sulfate, Degradation Product 4 => Heparan Sulfate, Degradation Product 5 + L-Iduronate  (lysosome)
   Genes: IDUA
   Evidence: PMID 1946389, 2470345

7. N-Acetylglucosamine-6-Sulfatase, Lysosomal (S6TASE2ly), EC 3.1.6.14
   Water + Heparan Sulfate, Degradation Product 5 => Proton + Sulfate + Heparan Sulfate, Degradation Product 6  (lysosome)
   Genes: GNS
   Evidence: PMID 3196333, 3689314, 3689315

8. Heparan-N-Sulfatase, Lysosomal (HS2ly), EC 3.10.1.1
   Water + Heparan Sulfate, Degradation Product 6 => Proton + Sulfate + Heparan Sulfate, Degradation Product 7  (lysosome)
   Genes: SGSH
   Evidence: PMID 7493035, 8993162, 9405287

9. Heparan-Glucosaminide N-Acetyltransferase, Lysosomal (HSAT2ly), EC 2.3.1.78
   Acetyl Coenzyme A [cytosol] + Heparan Sulfate, Degradation Product 7 [lysosome] => Coenzyme A [cytosol] + Proton [lysosome] + Heparan Sulfate, Degradation Product 8 [lysosome]
   Evidence: PMID 15591281, 8993162
   Note: The proton is located in the lysosome since it comes from oxidation of the NH3+ group in glucosamine. This reaction assumes that the other proton liberated from glucosamine reduces coa in the cytosol. NCD

10. Alpha-N-Acetylglucosaminidase, Lysosomal (GLCNACASE2ly), EC 3.2.1.50
   Water + Heparan Sulfate, Degradation Product 8 => N-Acetyl-D-Glucosamine + Heparan Sulfate, Degradation Product 9  (lysosome)
   Genes: NAGLU
   Evidence: PMID 1783617, 8776591, 8993162

11. Beta-Glucuronidase, Lysosomal (GLCAASE1ly), EC 3.2.1.31
   Water + Heparan Sulfate, Degradation Product 9 => D-Glucuronate + Heparan Sulfate, Degradation Product 10  (lysosome)
   Genes: GUSB
   Evidence: PMID 3468507, 3924735, 3987656

12. N-Acetylglucosamine-3-Sulfatase, Lysosomal (S3TASE1ly), EC 3.1.6.15
   Water + Heparan Sulfate, Degradation Product 10 => Proton + Sulfate + Heparan Sulfate, Degradation Product 11  (lysosome)
   Evidence: PMID 7396957, 8993162

13. N-Acetylglucosamine-6-Sulfatase, Lysosomal (S6TASE3ly), EC 3.1.6.14
   Water + Heparan Sulfate, Degradation Product 11 => Proton + Sulfate + Heparan Sulfate, Degradation Product 12  (lysosome)
   Genes: GNS
   Evidence: PMID 3196333, 3689314, 3689315

14. Heparan-N-Sulfatase, Lysosomal (HS3ly), EC 3.10.1.1
   Water + Heparan Sulfate, Degradation Product 12 => Proton + Sulfate + Heparan Sulfate, Degradation Product 13  (lysosome)
   Genes: SGSH
   Evidence: PMID 7493035, 8993162, 9405287

15. Heparan-Glucosaminide N-Acetyltransferase, Lysosomal (HSAT3ly), EC 2.3.1.78
   Acetyl Coenzyme A [cytosol] + Heparan Sulfate, Degradation Product 13 [lysosome] => Coenzyme A [cytosol] + Proton [lysosome] + Heparan Sulfate, Degradation Product 14 [lysosome]
   Evidence: PMID 15591281, 8993162
   Note: The proton is located in the lysosome since it comes from oxidation of the NH3+ group in glucosamine. This reaction assumes that the other proton liberated from glucosamine reduces coa in the cytosol. NCD

16. Alpha-N-Acetylglucosaminidase, Lysosomal (GLCNACASE3ly), EC 3.2.1.50
   Water + Heparan Sulfate, Degradation Product 14 => N-Acetyl-D-Glucosamine + Heparan Sulfate, Degradation Product 15  (lysosome)
   Genes: NAGLU
   Evidence: PMID 1783617, 8776591, 8993162

17. Iduronate-2-Sulfatase, Lysosomal (S2TASE1ly), EC 3.1.6.13
   Water + Heparan Sulfate, Degradation Product 15 => Proton + Sulfate + Heparan Sulfate, Degradation Product 16  (lysosome)
   Genes: IDS or IDS
   Evidence: PMID 2122463, 8244397, 8530090, 8993162

18. Alpha-L-Iduronidase, Lysosomal (IDOAASE2ly), EC 3.2.1.76
   Water + Heparan Sulfate, Degradation Product 16 => L-Iduronate + Heparan Sulfate, Degradation Product 17  (lysosome)
   Genes: IDUA
   Evidence: PMID 1946389, 2470345

19. N-Acetylglucosamine-3-Sulfatase, Lysosomal (S3TASE2ly), EC 3.1.6.15
   Water + Heparan Sulfate, Degradation Product 17 => Proton + Sulfate + Heparan Sulfate, Degradation Product 18  (lysosome)
   Evidence: PMID 7396957, 8993162

20. Heparan-N-Sulfatase, Lysosomal (HS4ly), EC 3.10.1.1
   Water + Heparan Sulfate, Degradation Product 18 => Proton + Sulfate + Heparan Sulfate, Degradation Product 19  (lysosome)
   Genes: SGSH
   Evidence: PMID 7493035, 8993162, 9405287

21. Heparan-Glucosaminide N-Acetyltransferase, Lysosomal (HSAT4ly), EC 2.3.1.78
   Acetyl Coenzyme A [cytosol] + Heparan Sulfate, Degradation Product 19 [lysosome] => Coenzyme A [cytosol] + Proton [lysosome] + Heparan Sulfate, Degradation Product 20 [lysosome]
   Evidence: PMID 15591281, 8993162
   Note: The proton is located in the lysosome since it comes from oxidation of the NH3+ group in glucosamine. This reaction assumes that the other proton liberated from glucosamine reduces coa in the cytosol. NCD

22. Alpha-N-Acetylglucosaminidase, Lysosomal (GLCNACASE4ly), EC 3.2.1.50
   Water + Heparan Sulfate, Degradation Product 20 => N-Acetyl-D-Glucosamine + Idoa2S-Beta-1,4-GlcNac(3S)-Alpha-1,4-Glca-Beta-1,3-Gal-Beta-1,3-Gal-Beta-1,4-Xylose  (lysosome)
   Genes: NAGLU
   Evidence: PMID 1783617, 8776591, 8993162

23. Iduronate-2-Sulfatase, Lysosomal (S2TASE2ly), EC 3.1.6.13
   Water + Idoa2S-Beta-1,4-GlcNac(3S)-Alpha-1,4-Glca-Beta-1,3-Gal-Beta-1,3-Gal-Beta-1,4-Xylose => Proton + Sulfate + Idoa-Beta-1,4-GlcNac(3S)-Alpha-1,4-Glca-Beta-1,3-Gal-Beta-1,3-Gal-Beta-1,4-Xylose  (lysosome)
   Genes: IDS or IDS
   Evidence: PMID 2122463, 8244397, 8530090, 8993162

24. Alpha-L-Iduronidase, Lysosomal (IDOAASE3ly), EC 3.2.1.76
   Water + Idoa-Beta-1,4-GlcNac(3S)-Alpha-1,4-Glca-Beta-1,3-Gal-Beta-1,3-Gal-Beta-1,4-Xylose => L-Iduronate + GlcNac(3S)-Alpha-1,4-Glca-Beta-1,3-Gal-Beta-1,3-Gal-Beta-1,4-Xylose  (lysosome)
   Genes: IDUA
   Evidence: PMID 1946389, 2470345

25. N-Acetylglucosamine-3-Sulfatase, Lysosomal (S3TASE3ly), EC 3.1.6.15
   Water + GlcNac(3S)-Alpha-1,4-Glca-Beta-1,3-Gal-Beta-1,3-Gal-Beta-1,4-Xylose => Proton + Sulfate + GlcNac-Glca-(Gal)2-Xyl  (lysosome)
   Evidence: PMID 7396957, 8993162

26. Alpha-N-Acetylglucosaminidase, Lysosomal (GLCNACASE5ly), EC 3.2.1.50
   Water + GlcNac-Glca-(Gal)2-Xyl => N-Acetyl-D-Glucosamine + Glca-Beta-1,3-Gal-Beta-1,3-Gal-Beta-1,4-Xylose  (lysosome)
   Genes: NAGLU
   Evidence: PMID 1783617, 8776591, 8993162

27. Degradation of Proteoglycan Linkage Region, Lysosomal (LINKDEG1ly)
   3 Water + Glca-Beta-1,3-Gal-Beta-1,3-Gal-Beta-1,4-Xylose => 2 D-Galactose + D-Glucuronate + Aldehydo-D-Xylose  (lysosome)
   Evidence: PMID 8993162

Genes: GUSB, NAGLU, SGSH, IDUA, IDS, GNS